Histidine metabolism in Escherichia coli 99 0672
Subsystem of AGORA2 Escherichia coli 99 0672, a genome-scale metabolic model of Escherichia coli 99 0672, version 2.01. It holds 17 reactions and 21 genes.

reaction | equation | compartment | EC | gene rule | PMID
ATP phosphoribosyltransferase | ATP + 5-Phospho-alpha-D-ribose 1-diphosphate => Diphosphate + 1-(5-Phosphoribosyl)-ATP | cytosol | 2.4.2.17 | 1005421.3.2627_1.peg | -
phosphoribosyl-ATP pyrophosphatase | H2O + 1-(5-Phosphoribosyl)-ATP => H+ + Diphosphate + 1-(5-Phosphoribosyl)-AMP | cytosol | 3.6.1.31 | 1005421.3.2634_5_4.peg | -
phosphoribosyl-AMP cyclohydrolase | H2O + 1-(5-Phosphoribosyl)-AMP => 1-(5-Phosphoribosyl)-5-[(5-phosphoribosylamino)methylideneamino]imidazole-4-carboxamide | cytosol | 3.5.4.19 | 1005421.3.2634_5_4.peg | -
1-(5-phosphoribosyl)-5-[(5-phosphoribosylamino)methylideneamino)imidazole-4-carboxamide isomerase | 1-(5-Phosphoribosyl)-5-[(5-phosphoribosylamino)methylideneamino]imidazole-4-carboxamide <=> 5-[(5-phospho-1-deoxyribulos-1-ylamino)methylideneamino]-1-(5-phosphoribosyl)imidazole-4-carboxamide | cytosol | 5.3.1.16 | 1005421.3.2632_6.peg | -
Imidazole-glycerol-3-phosphate synthase | L-glutamine + 5-[(5-phospho-1-deoxyribulos-1-ylamino)methylideneamino]-1-(5-phosphoribosyl)imidazole-4-carboxamide => 5-Amino-1-(5-Phospho-D-ribosyl)imidazole-4-carboxamide + D-erythro-1-(Imidazol-4-yl)glycerol 3-phosphate + L-glutamate + H+ | cytosol | 2.4.2.- | 1005421.3.2631_7.peg | -
imidazoleglycerol-phosphate dehydratase | D-erythro-1-(Imidazol-4-yl)glycerol 3-phosphate => H2O + 3-(Imidazol-4-yl)-2-oxopropyl phosphate | cytosol | 4.2.1.19 | 1005421.3.2630_11_8.peg | -
Histidinol-phosphate aminotransferase (EC 2.6.1.9) | 2-Oxoglutarate + L-Histidinol phosphate <=> L-glutamate + 3-(Imidazol-4-yl)-2-oxopropyl phosphate | cytosol | 2.6.1.9 | 1005421.3.2629_9.peg | -
formimidoylglutamase | N-Formimidoyl-L-glutamate + H2O + H+ => Formamide + L-glutamate | cytosol | 3.5.3.8 | BD83_RS02375 | -
histidinol-phosphatase | H2O + L-Histidinol phosphate => L-Histidinol + phosphate | cytosol | 3.1.3.15 | 1005421.3.2630_11_8.peg | -
histidinol dehydrogenase | H2O + L-Histidinol + 2 NAD+ => 3 H+ + L-histidine + 2 NADH | cytosol | 1.1.1.23 | 1005421.3.2628_15.peg | -
Histidase | L-histidine => Ammonium + Urocanate | cytosol | 4.3.1.3 | WP_001301840.1 or BD83_RS29855 | -
Histidine Decarboxylase | H+ + L-histidine => CO2 + Histamine | cytosol | 4.1.1.22, 4.1.1.28 | BD83_RS02610 or WP_001005582.1 | -
L-histidinol:NAD+ oxidoreductase | L-Histidinol + NAD+ <=> H+ + L-Histidinal + NADH | cytosol | - | (BD83_RS12740 or WP_001302028.1) or (WP_001302028.1 or BD83_RS12740) | -
L-histidinal:NAD+ oxidoreductase | H2O + L-Histidinal + NAD+ => 2 H+ + L-histidine + NADH | cytosol | - | (WP_001302028.1 or BD83_RS12740) or (BD83_RS12740 or WP_001302028.1) | -
Imidazole Acetaldeyde Dehydrogenase | H2O + imidazole-4-acetaldehyde + NAD+ => 2 H+ + imidazol-4-ylacetate + NADH | cytosol | 1.2.1.3 | WP_000115947.1 or WP_000048659.1 or WP_001075665.1 or WP_001301920.1 or WP_000153502.1 | -
iad[c] amidohydrolase | H2O + Indole-3-acetamide => indole-3-acetate + Ammonium | cytosol | 3.5.1.4 | BD83_RS24115 | -
N-Formyl-L-aspartate amidohydrolase | H2O + N-Formyl-L-aspartate <=> L-aspartate + Formate | cytosol | - | BD83_RS14365 | -